# Cardiolipin Biosynthesis CL(22:5(4Z,7Z,10Z,13Z,16Z)/22:5(4Z,7Z,10Z,13Z,16Z)/18:2(9Z,12Z)/22:5(4Z,7Z,10Z,13Z,16Z)) (SMP0340751)

Organism: Mus musculus
Category: Metabolite Pathway / Metabolic

## Summary
Cardiolipin (CL) is an important component of the inner mitochondrial membrane where it constitutes about 20% of the total lipid composition. It is essential for the optimal function of numerous enzymes that are involved in mitochondrial energy metabolism (Wikipedia). Cardiolipin biosynthesis occurs mainly in the mitochondria, but there also exists an alternative synthesis route for CDP-diacylglycerol that takes place in the endoplasmic reticulum. This second route may supplement this pathway. All membrane-localized enzymes are coloured dark green in the image. First, dihydroxyacetone phosphate (or glycerone phosphate) from glycolysis is used by the cytosolic enzyme glycerol-3-phosphate dehydrogenase [NAD(+)] to synthesize sn-glycerol 3-phosphate. Second, the mitochondrial outer membrane enzyme glycerol-3-phosphate acyltransferase esterifies an acyl-group to the sn-1 position of sn-glycerol 3-phosphate to form 1-acyl-sn-glycerol 3-phosphate (lysophosphatidic acid or LPA). Third, the enzyme 1-acyl-sn-glycerol-3-phosphate acyltransferase converts LPA into phosphatidic acid (PA or 1,2-diacyl-sn-glycerol 3-phosphate) by esterifying an acyl-group to the sn-2 position of the glycerol backbone. PA is then transferred to the inner mitochondrial membrane to continue cardiolipin synthesis. Fourth, magnesium-dependent phosphatidate cytidylyltransferase catalyzes the conversion of PA into CDP-diacylglycerol. Fifth, CDP-diacylglycerol--glycerol-3-phosphate 3-phosphatidyltransferase synthesizes phosphatidylglycerophosphate (PGP). Sixth, phosphatidylglycerophosphatase and protein-tyrosine phosphatase dephosphorylates PGP to form phosphatidylglycerol (PG). Last, cardiolipin synthase catalyzes the synthesis of cardiolipin by transferring a phosphatidyl group from a second CDP-diacylglycerol to PG. It requires a divalent metal cation cofactor.

## References
PMID 3027100, PMID 3755721, PMID 3015943, PMID 1721057, PMID 16682971, PMID 16141072